Pathway: Pentose phosphate pathway - Pseudomonas aeruginosa PAO1-VE13
KEGG pathway paev00030
Organism: Pseudomonas aeruginosa PAO1-VE13 (Prokaryotes > Bacteria > other Gammaproteobacteria > Pseudomonas)
The steps and any description are KEGG's general ones. This genome's genes are matched to them by orthology.
Class: Metabolism > Carbohydrate metabolism

## Pentose phosphate pathway, non-oxidative phase, fructose-6P => ribose-5P (module M00007, complete in this genome)
Step 1: D-Fructose 6-phosphate + D-Glyceraldehyde 3-phosphate <=> D-Erythrose 4-phosphate + D-Xylulose 5-phosphate (R01067, EC 2.2.1.1). Catalysed by transketolase: tkt (N297_561).
Step 2: D-Erythrose 4-phosphate + D-Fructose 6-phosphate <=> Sedoheptulose 7-phosphate + D-Glyceraldehyde 3-phosphate. Sedoheptulose 7-phosphate + D-Glyceraldehyde 3-phosphate <=> D-Erythrose 4-phosphate + D-Fructose 6-phosphate (R08575, EC 2.2.1.2). Catalysed by transaldolase: tal (N297_2896).
Step 3: Sedoheptulose 7-phosphate + D-Glyceraldehyde 3-phosphate <=> D-Ribose 5-phosphate + D-Xylulose 5-phosphate (R01641, EC 2.2.1.1). Catalysed by transketolase: tkt.
Step 4: D-Xylulose 5-phosphate <=> D-Ribulose 5-phosphate. D-Ribulose 5-phosphate <=> D-Xylulose 5-phosphate (R01529, EC 5.1.3.1). Catalysed by ribulose-phosphate 3-epimerase: rpe (N297_622).
Step 5: D-Ribulose 5-phosphate <=> D-Ribose 5-phosphate. D-Ribose 5-phosphate <=> D-Ribulose 5-phosphate (R01056, EC 5.3.1.6). Catalysed by ribose 5-phosphate isomerase A: rpiA (N297_338).

## Entner-Doudoroff pathway, glucose-6P => glyceraldehyde-3P + pyruvate (module M00008, complete in this genome)
Step 1: beta-D-Glucose 6-phosphate => D-Glucono-1,5-lactone 6-phosphate. beta-D-Glucose 6-phosphate + NADP+ <=> D-Glucono-1,5-lactone 6-phosphate + NADPH + H+ (R02736, EC 1.1.1.363, 1.1.1.49). Catalysed by glucose-6-phosphate 1-dehydrogenase: zwf (N297_3294), zwf (N297_5626).
Step 2: D-Glucono-1,5-lactone 6-phosphate => 6-Phospho-D-gluconate. D-Glucono-1,5-lactone 6-phosphate + H2O <=> 6-Phospho-D-gluconate (R02035, EC 3.1.1.31). Catalysed by 6-phosphogluconolactonase: pgl (N297_3293); 6-phosphogluconolactonase: N297_4336.
Step 3: 6-Phospho-D-gluconate => 2-Dehydro-3-deoxy-6-phospho-D-gluconate. 6-Phospho-D-gluconate <=> 2-Dehydro-3-deoxy-6-phospho-D-gluconate + H2O (R02036, EC 4.2.1.12). Catalysed by phosphogluconate dehydratase: edd (N297_3305).
Step 4: 2-Dehydro-3-deoxy-6-phospho-D-gluconate <=> D-Glyceraldehyde 3-phosphate + Pyruvate (R05605, EC 4.1.2.14). Catalysed by 2-dehydro-3-deoxyphosphogluconate aldolase / (4S)-4-hydroxy-2-oxoglutarate aldolase: eda (N297_3240), eda (N297_3292).

## Pentose phosphate pathway (Pentose phosphate cycle) (module M00004, partly present)
Step 1: beta-D-Glucose 6-phosphate => D-Glucono-1,5-lactone 6-phosphate. Reaction R02736 (zwf), as in step 1 of module M00008. Alternatively: beta-D-Glucose 6-phosphate + NAD+ <=> D-Glucono-1,5-lactone 6-phosphate + NADH + H+ (R10907, EC 1.1.1.363). Catalysed by glucose-6-phosphate 1-dehydrogenase: zwf.
Step 2: D-Glucono-1,5-lactone 6-phosphate => 6-Phospho-D-gluconate. Reaction R02035 (pgl, N297_4336), as in step 2 of module M00008.
Step 3: 6-Phospho-D-gluconate => D-Ribulose 5-phosphate. Reaction R01528 or R10221. No gene is listed for this step.
Step 4: D-Ribulose 5-phosphate <=> D-Xylulose 5-phosphate. Reaction R01529 (rpe), as in step 4 of module M00007.
Step 5: From the product of step 3: D-Ribulose 5-phosphate <=> D-Ribose 5-phosphate. Reaction R01056 (rpiA), as in step 5 of module M00007.
Step 6: D-Ribose 5-phosphate + D-Xylulose 5-phosphate <=> Sedoheptulose 7-phosphate + D-Glyceraldehyde 3-phosphate. Reaction R01641 (tkt), as in step 3 of module M00007.
Step 7: Sedoheptulose 7-phosphate + D-Glyceraldehyde 3-phosphate <=> D-Erythrose 4-phosphate + D-Fructose 6-phosphate. Reaction R08575 (tal), as in step 2 of module M00007.
Step 8: D-Erythrose 4-phosphate + D-Xylulose 5-phosphate <=> D-Fructose 6-phosphate + D-Glyceraldehyde 3-phosphate. Reaction R01067 (tkt), as in step 1 of module M00007.
Step 9: D-Fructose 6-phosphate <=> alpha-D-Glucose 6-phosphate. alpha-D-Glucose 6-phosphate <=> D-Fructose 6-phosphate (R13199, EC 5.3.1.9). Catalysed by glucose-6-phosphate isomerase: N297_4896.
Step 10: alpha-D-Glucose 6-phosphate <=> beta-D-Glucose 6-phosphate (R02739, EC 5.3.1.9). Catalysed by glucose-6-phosphate isomerase: N297_4896.

## Further reactions
D-Fructose 1,6-bisphosphate <=> D-Glyceraldehyde 3-phosphate. D-Fructose 1,6-bisphosphate <=> Glycerone phosphate + D-Glyceraldehyde 3-phosphate (R01068, EC 4.1.2.13). Catalysed by fructose-bisphosphate aldolase, class II: fba (N297_568).
D-Ribose 5-phosphate <=> 5-Phospho-alpha-D-ribose 1-diphosphate. ATP + D-Ribose 5-phosphate <=> AMP + 5-Phospho-alpha-D-ribose 1-diphosphate (R01049, EC 2.7.6.1). Catalysed by ribose-phosphate pyrophosphokinase: prs (N297_4826).
6-Phospho-D-gluconate => 6-Phospho-2-dehydro-D-gluconate. 6-Phospho-D-gluconate + NAD+ <=> 6-Phospho-2-dehydro-D-gluconate + NADH + H+ (R02032, EC 1.1.1.43). Catalysed by phosphogluconate 2-dehydrogenase: N297_2336.
6-Phospho-D-gluconate => 6-Phospho-2-dehydro-D-gluconate. 6-Phospho-D-gluconate + NADP+ <=> 6-Phospho-2-dehydro-D-gluconate + NADPH + H+ (R02034, EC 1.1.1.43). Catalysed by phosphogluconate 2-dehydrogenase: N297_2336.
D-Glyceraldehyde 3-phosphate => 3-Phospho-D-glycerate. D-Glyceraldehyde 3-phosphate + NADP+ + H2O <=> 3-Phospho-D-glycerate + NADPH + H+ (R01058, EC 1.2.1.9). Catalysed by glyceraldehyde-3-phosphate dehydrogenase (NADP+): N297_2397.
D-Fructose 1,6-bisphosphate => D-Fructose 6-phosphate. D-Fructose 1,6-bisphosphate + H2O <=> D-Fructose 6-phosphate + Orthophosphate (R00762, EC 3.1.3.11). Catalysed by fructose-1,6-bisphosphatase I: N297_5283.
alpha-D-Glucose 6-phosphate <=> beta-D-Fructose 6-phosphate (R02740, EC 5.3.1.9). Catalysed by glucose-6-phosphate isomerase: N297_4896.
D-Gluconic acid => 6-Phospho-D-gluconate. ATP + D-Gluconic acid <=> ADP + 6-Phospho-D-gluconate (R01737, EC 2.7.1.12). Catalysed by gluconokinase: N297_2394.
D-Gluconic acid <=> 2-Keto-D-gluconic acid. D-Gluconic acid + NADP+ <=> 2-Keto-D-gluconic acid + NADPH + H+ (R01739, EC 1.1.1.215). Catalysed by glyoxylate/hydroxypyruvate/2-ketogluconate reductase: N297_4025.
2-Keto-D-gluconic acid => 6-Phospho-2-dehydro-D-gluconate. ATP + 2-Keto-D-gluconic acid <=> ADP + 6-Phospho-2-dehydro-D-gluconate (R02658, EC 2.7.1.13). Catalysed by dehydrogluconokinase: N297_2334.
D-Gluconic acid => 2-Keto-D-gluconic acid. D-Gluconic acid + FAD <=> 2-Keto-D-gluconic acid + FADH2 (R01741, EC 1.1.99.3). Catalysed by gluconate 2-dehydrogenase alpha chain: N297_2338; gluconate 2-dehydrogenase gamma chain: N297_2337.
D-Glycerate => 2-Phospho-D-glycerate. D-Glycerate + ATP <=> 2-Phospho-D-glycerate + ADP (R08572, EC 2.7.1.165). Catalysed by glycerate 2-kinase: N297_1541.
D-Ribose <=> D-Ribose 5-phosphate. ATP + D-Ribose <=> ADP + D-Ribose 5-phosphate (R01051, EC 2.7.1.15). Catalysed by ribokinase: rbsK (N297_2012).
alpha-D-Ribose 1-phosphate <=> D-Ribose 5-phosphate (R01057, EC 5.4.2.2). Catalysed by phosphomannomutase / phosphoglucomutase: algC (N297_5502).
2-Amino-2-deoxy-D-gluconate => 2-Dehydro-3-deoxy-D-gluconate. 2-Amino-2-deoxy-D-gluconate <=> 2-Dehydro-3-deoxy-D-gluconate + Ammonia (R01544, EC 4.3.1.9). Catalysed by glucosaminate ammonia-lyase: trxB (N297_876).
Deoxyribose <=> 2-Deoxy-D-ribose 5-phosphate. 2-Deoxy-D-ribose 5-phosphate + ADP <=> Deoxyribose + ATP (R02750, EC 2.7.1.15). Catalysed by ribokinase: rbsK.
D-Glucose => D-Glucono-1,5-lactone. D-Glucose + Ubiquinone <=> D-Glucono-1,5-lactone + Ubiquinol (R06620, EC 1.1.5.2). Catalysed by quinoprotein glucose dehydrogenase: N297_2363.
D-Ribose 1,5-bisphosphate => 5-Phospho-alpha-D-ribose 1-diphosphate. D-Ribose 1,5-bisphosphate + ATP <=> 5-Phospho-alpha-D-ribose 1-diphosphate + ADP (R06836, EC 2.7.4.23). Catalysed by ribose 1,5-bisphosphokinase: phnN (N297_3493).

## Modules complete in this genome
PRPP biosynthesis, ribose-5P => PRPP (M00005)
Pentose phosphate pathway, non-oxidative phase, fructose-6P => ribose-5P (M00007)
Entner-Doudoroff pathway, glucose-6P => glyceraldehyde-3P + pyruvate (M00008)
